Path2Models BMID000000140316: genome-scale metabolic model of Bartonella bacilliformis (strain ATCC 35685 / KC583)
Generated automatically from KEGG and MetaCyc with the SuBliMinaL Toolbox for the Path2Models project (PMID 24180668). The file also holds 1122 placeholder transport steps without genes, one for each metabolite, which are not listed.

The model has 1016 reactions, 2182 metabolites and 653 genes. Metabolites by compartment: intracellular 1075, extracellular 1074, biomass 33.
The model assigns no subsystems; reactions are grouped by the KEGG pathway of their KEGG reaction, so a group may be only a fragment of its pathway. Arrows are two-way because the pipeline did not curate directions.

Subsystems (reactions, genes):
- Reactions with no subsystem: 388, 212
- Purine metabolism: 58, 67
- Pyrimidine metabolism: 46, 52
- Fatty acid biosynthesis: 43, 14
- Arginine and proline metabolism: 35, 37
- Glycolysis / Gluconeogenesis: 30, 33
- Pyruvate metabolism: 25, 30
- One carbon pool by folate: 25, 15
- Aminoacyl-tRNA biosynthesis: 25, 50
- Citrate cycle (TCA cycle): 23, 23
- Ubiquinone and other terpenoid-quinone biosynthesis: 20, 11
- Carbon fixation in photosynthetic organisms: 19, 26
- Carbon fixation pathways in prokaryotes: 19, 32
- Alanine, aspartate and glutamate metabolism: 19, 28
- Pantothenate and CoA biosynthesis: 19, 18
- Phenylalanine, tyrosine and tryptophan biosynthesis: 17, 17
- Methane metabolism: 16, 22
- Glycine, serine and threonine metabolism: 16, 15
- Lysine biosynthesis: 16, 23
- Valine, leucine and isoleucine biosynthesis: 16, 3
- Nicotinate and nicotinamide metabolism: 15, 11
- Folate biosynthesis: 14, 5
- Terpenoid backbone biosynthesis: 14, 13
- Vitamin B6 metabolism: 14, 9
- Pentose phosphate pathway: 13, 17
- Glycerophospholipid metabolism: 13, 18
- Peptidoglycan biosynthesis: 13, 18
- Thiamine metabolism: 13, 13
- Lipopolysaccharide biosynthesis: 12, 16
- Amino sugar and nucleotide sugar metabolism: 11, 16
- Valine, leucine and isoleucine degradation: 11, 9
- Glyoxylate and dicarboxylate metabolism: 11, 15
- Riboflavin metabolism: 11, 11
- Biotin metabolism: 11, 9
- Porphyrin and chlorophyll metabolism: 11, 15
- Cysteine and methionine metabolism: 9, 8
- Tyrosine metabolism: 9, 5
- Glutathione metabolism: 8, 11
- Fructose and mannose metabolism: 6, 6
- D-Glutamine and D-glutamate metabolism: 6, 13
- Nitrogen metabolism: 6, 9
- Lysine degradation: 6, 6
- Naphthalene degradation: 6, 3
- Butanoate metabolism: 6, 8
- Inositol phosphate metabolism: 5, 4
- Propanoate metabolism: 5, 7
- Biosynthesis of unsaturated fatty acids: 5, 7
- Selenocompound metabolism: 5, 3
- Polycyclic aromatic hydrocarbon degradation: 5, 3
- Chloroalkane and chloroalkene degradation: 5, 2
- Tryptophan metabolism: 4, 3
- Phenylalanine metabolism: 4, 2
- Lipoic acid metabolism: 4, 2
- Benzoate degradation: 4, 2
- Starch and sucrose metabolism: 3, 6
- Pentose and glucuronate interconversions: 3, 5
- Cyanoamino acid metabolism: 3, 5
- Glucosinolate biosynthesis: 3, 2
- beta-Alanine metabolism: 3, 3
- Streptomycin biosynthesis: 3, 3
- Glycerolipid metabolism: 3, 7
- Carotenoid biosynthesis: 3, 1
- Biosynthesis of siderophore group nonribosomal peptides: 3, 1
- Galactose metabolism: 2, 4
- Ascorbate and aldarate metabolism: 2, 1
- Fatty acid degradation: 2, 3
- Histidine metabolism: 2, 3
- Isoquinoline alkaloid biosynthesis: 2, 1
- Tropane, piperidine and pyridine alkaloid biosynthesis: 2, 2
- D-Alanine metabolism: 2, 4
- Dioxin degradation: 2, 2
- Limonene and pinene degradation: 2, 2
- Retinol metabolism: 2, 1
- Chlorocyclohexane and chlorobenzene degradation: 2, 0
- Taurine and hypotaurine metabolism: 1, 3
- Novobiocin biosynthesis: 1, 1
- Tetracycline biosynthesis: 1, 4
- Aflatoxin biosynthesis: 1, 4
- Biosynthesis of ansamycins: 1, 1
- Ethylbenzene degradation: 1, 1
- Aminobenzoate degradation: 1, 1
- Toluene degradation: 1, 1
- C5-Branched dibasic acid metabolism: 1, 0
- Butirosin and neomycin biosynthesis: 1, 1

Biomass reaction BIOMASS_REACTION: glycine + L-tyrosine zwitterion + L-aspartate(1-) + L-lysinium(1+) + L-threonine zwitterion + L-isoleucine zwitterion + L-leucine zwitterion + L-valine zwitterion + L-argininium(1+) + L-asparagine zwitterion + glutamate(1-) + L-glutamine zwitterion + L-proline + L-histidine zwitterion + L-alanine zwitterion + L-serine + L-cysteine zwitterion + L-methionine zwitterion + L-phenylalanine + L-tryptophan zwitterion + AMP + GMP(3-) + CMP + UMP(2-) + dAMP + dGMP(2-) + dCMP(2-) + dTMP + glycogen + ATP => ADP + phosphate + biomass